One subsystem of L_lactis_310 (DriesClose/Validation-PaRMMoSaHN), a genome-scale metabolic model of an organism or community that the file does not name: 3 reactions and 1 gene.

- ATP + Lipoate → PPi + Lipoyl-AMP in the cytosol. ATP:lipoate adenylyltransferase (EC 6.3.1.20, 2.7.7.63), encoded by MAHDIM_00670. KEGG R07770; MetaNetX MNXR101081.
- Lipoyl-AMP + Apoprotein → 2 H+ + AMP + Protein N6-(lipoyl)lysine in the cytosol. rxn07585 (EC 6.3.1.20, 2.7.7.63), encoded by MAHDIM_00670. KEGG R07771; MetaNetX MNXR111358.
- ATP + (R)-Lipoic acid → PPi + Lipoyl-AMP in the cytosol. ATP:lipoate adenylyltransferase (EC 6.3.1.20, 2.7.7.63), encoded by MAHDIM_00670.

Subsystem: lipoate salvage I